Bile acid biosynthesis in Homo sapiens (part 1 of 2)
Subsystem of blankName (saracardoso/Metabolic_Models), a genome-scale metabolic model of Homo sapiens. It holds 230 reactions and 97 genes.

1. MAR01581, EC 1.14.13.17
   cholesterol + H+ + NADPH + O2 → 7alpha-hydroxycholesterol + H2O + NADP+  (endoplasmic reticulum)
   Genes: CYP7A1
   Evidence: PMID 1591235, 2106520, 7288293 Closed in the default model.

2. MAR01584, EC 1.1.1.181
   7alpha-hydroxycholesterol + NAD+ → 7alpha-hydroxycholest-4-en-3-one + H+ + NADH  (endoplasmic reticulum)
   Genes: HSD3B7 Closed in the default model.

3. MAR01589, EC 1.14.13.95
   7alpha-hydroxycholest-4-en-3-one + H+ + NADPH + O2 → 7alpha,12alpha-dihydroxycholest-4-en-3-one + H2O + NADP+  (endoplasmic reticulum)
   Genes: CYP8B1
   Evidence: PMID 1591235, 6806291 Closed in the default model.

4. MAR01590, EC 1.14.13.95
   7alpha-hydroxycholest-4-en-3-one + H+ + NADH + O2 → 7alpha,12alpha-dihydroxycholest-4-en-3-one + H2O + NAD+  (endoplasmic reticulum)
   Genes: CYP8B1

5. MAR01585, EC 1.1.1.181
   7alpha-hydroxycholesterol + NADP+ → 7alpha-hydroxycholest-4-en-3-one + H+ + NADPH  (endoplasmic reticulum)
   Genes: HSD3B7
   Evidence: PMID 12679481 Closed in the default model.

6. MAR01595, EC 1.3.1.3, 1.3.99.6
   7alpha,12alpha-dihydroxycholest-4-en-3-one + H+ + NADPH → 7alpha,12alpha-dihydroxy-5beta-cholestan-3-one + NADP+  (cytosol)
   Genes: AKR1D1
   Evidence: PMID 7508385

7. MAR01598, EC 1.1.1.50
   7alpha,12alpha-dihydroxy-5beta-cholestan-3-one + H+ + NADH → 5beta-cholestan-3alpha,7alpha,12alpha-triol + NAD+  (cytosol)
   Genes: AKR1C4
   Evidence: PMID 1591235, 3459552 Closed in the default model.

8. MAR01604, EC 1.14.13.15
   5beta-cholestan-3alpha,7alpha,12alpha-triol + H+ + NADPH + O2 → 5beta-cholestane-3alpha,7alpha,12alpha,26-tetrol + H2O + NADP+  (cytosol)
   Genes: CYP27A1
   Evidence: PMID 1591235, 271969, 4026854, 7077149 Closed in the default model.

9. MAR01608, EC 1.14.13.15
   5beta-cholestane-3alpha,7alpha,12alpha,26-tetrol + NAD+ → 3alpha,7alpha,12alpha-trihydroxy-5beta-cholestan-26-al + H+ + NADH  (cytosol)
   Genes: CYP27A1
   Evidence: PMID 1591235, 6338006 Closed in the default model.

10. MAR01611, EC 1.14.13.15
   3alpha,7alpha,12alpha-trihydroxy-5beta-cholestan-26-al + H2O + NAD+ → 3alpha,7alpha,12alpha-trihydroxy-5beta-cholestanate + 2 H+ + NADH  (cytosol)
   Genes: CYP27A1
   Evidence: PMID 1591235, 5723340, 5914340 Closed in the default model.

11. MAR01627, EC 6.2.1.7
   3alpha,7alpha,12alpha-trihydroxy-5beta-cholestanate + ATP + CoA → 25(R)THCA-CoA + AMP + PPi  (cytosol)
   Genes: SLC27A5 or SLC27A2
   Evidence: PMID 10479480, 10749848, 11980911

12. Aldehyde Dehydrogenase (NAD+), EC 1.2.1.3
   3alpha,7alpha,12alpha-trihydroxy-5beta-cholestanate + 2 H+ + NADH → H2O + NAD+ + 3alpha,7alpha,12alpha-trihydroxy-5beta-cholestan-27-al  (cytosol)
   Genes: ALDH3A1 or ALDH9A1
   Evidence: PMID 1591235 Closed in the default model.

13. RE2626C
   H2O + NADP+ + 3alpha,7alpha,12alpha-trihydroxy-5beta-cholestan-27-al → 3alpha,7alpha,12alpha-trihydroxy-5beta-cholestanate + 2 H+ + NADPH  (cytosol)
   Evidence: PMID 9210654, 9660774 Closed in the default model.

14. MAR01803, EC 1.14.13.15
   3alpha,7alpha,12alpha-trihydroxy-5beta-cholestan-26-al + H+ + NADH → 5beta-cholestane-3alpha,7alpha,12alpha,27-tetraol + NAD+  (cytosol)
   Genes: CYP27A1
   Evidence: PMID 9660774 Closed in the default model.

15. MAR01804, EC 1.14.13.-
   5beta-cholestane-3alpha,7alpha,12alpha,27-tetraol + H+ + NADPH + O2 → 5beta-cholestane-3alpha,7alpha,12alpha,27,27-pentaol + H2O + NADP+  (cytosol)
   Genes: CYP2E1 or CYP27A1
   Evidence: PMID 9210654, 9660774 Closed in the default model.

16. RE3252C
   5beta-cholestane-3alpha,7alpha,12alpha,27,27-pentaol → H2O + 3alpha,7alpha,12alpha-trihydroxy-5beta-cholestan-27-al  (cytosol)
   Evidence: PMID 9210654, 9660774 Closed in the default model.

17. RE3251C
   5beta-cholestane-3alpha,7alpha,12alpha,26-tetrol + H+ + NADPH + O2 → 5beta-cholestane-3alpha,7alpha,12alpha,27,27-pentaol + H2O + NADP+  (cytosol)
   Evidence: PMID 9210654, 9660774 Closed in the default model.

18. MAR01599, EC 1.1.1.50, 1.1.1.213
   7alpha,12alpha-dihydroxy-5beta-cholestan-3-one + H+ + NADPH → 5beta-cholestan-3alpha,7alpha,12alpha-triol + NADP+  (cytosol)
   Genes: AKR1C2 or AKR1C1 or AKR1C3 or AKR1C4
   Evidence: PMID 1591235, 3459552

19. MAR01605, EC 1.14.13.15
   5beta-cholestan-3alpha,7alpha,12alpha-triol + H+ + NADPH + O2 → 5beta-cholestane-3alpha,7alpha,12alpha,26-tetrol + H2O + NADP+  (mitochondria)
   Genes: CYP27A1
   Evidence: PMID 1708392, 2019602, 9660774 Closed in the default model.

20. MAR01609, EC 1.14.13.15
   5beta-cholestane-3alpha,7alpha,12alpha,26-tetrol + NAD+ → 3alpha,7alpha,12alpha-trihydroxy-5beta-cholestan-26-al + H+ + NADH  (mitochondria)
   Genes: CYP27A1 Closed in the default model.

21. MAR01613, EC 1.14.13.15
   3alpha,7alpha,12alpha-trihydroxy-5beta-cholestan-26-al + NADH + O2 → 3alpha,7alpha,12alpha-trihydroxy-5beta-cholestanate + H2O + NAD+  (mitochondria)
   Genes: CYP27A1 Closed in the default model.

22. Aldehyde Dehydrogenase (NAD+), EC 1.2.1.3
   3alpha,7alpha,12alpha-trihydroxy-5beta-cholestanate + 2 H+ + NADH → 3alpha,7alpha,12alpha-trihydroxy-5beta-cholestan-27-al + H2O + NAD+  (mitochondria)
   Genes: ALDH2 or ALDH1B1 or ALDH7A1
   Evidence: PMID 1591235 Closed in the default model.

23. MAR01806, EC 1.14.13.15
   3alpha,7alpha,12alpha-trihydroxy-5beta-cholestan-27-al + H+ + NADH → 5beta-cholestane-3alpha,7alpha,12alpha,27-tetraol + NAD+  (mitochondria)
   Genes: CYP27A1
   Evidence: PMID 9660774 Closed in the default model.

24. MAR01805, EC 1.14.13.-
   5beta-cholestane-3alpha,7alpha,12alpha,27-tetraol + H+ + NADPH + O2 → 5beta-cholestane-3alpha,7alpha,12alpha,27,27-pentaol + H2O + NADP+  (mitochondria)
   Genes: CYP2E1 or CYP27A1
   Evidence: PMID 9210654, 9660774 Closed in the default model.

25. MAR01807, EC 1.14.13.15
   3alpha,7alpha,12alpha-trihydroxy-5beta-cholestan-27-al + H2O → 5beta-cholestane-3alpha,7alpha,12alpha,27,27-pentaol  (mitochondria)
   Genes: CYP27A1
   Evidence: PMID 9210654, 9660774 Closed in the default model.

26. RE2626M
   3alpha,7alpha,12alpha-trihydroxy-5beta-cholestan-27-al + H2O + NADP+ → 3alpha,7alpha,12alpha-trihydroxy-5beta-cholestanate + 2 H+ + NADPH  (mitochondria)
   Genes: CYP27A1
   Evidence: PMID 9210654, 9660774 Closed in the default model.

27. MAR01614, EC 1.14.13.15
   3alpha,7alpha,12alpha-trihydroxy-5beta-cholestan-26-al + NADPH + O2 → 3alpha,7alpha,12alpha-trihydroxy-5beta-cholestanate + H2O + NADP+  (mitochondria)
   Genes: CYP27A1
   Evidence: PMID 1708392, 9660774 Closed in the default model.

28. MAR01610, EC 1.14.13.15
   5beta-cholestane-3alpha,7alpha,12alpha,26-tetrol + NADP+ → 3alpha,7alpha,12alpha-trihydroxy-5beta-cholestan-26-al + H+ + NADPH  (mitochondria)
   Genes: CYP27A1
   Evidence: PMID 1708392, 9660774 Closed in the default model.

29. RE2625M, EC 1.14.13.67
   5beta-cholestane-3alpha,7alpha,12alpha,26-tetrol + NAD+ → 3alpha,7alpha,12alpha-trihydroxy-5beta-cholestan-27-al + H+ + NADH  (mitochondria)
   Genes: CYP27A1
   Evidence: PMID 9660774 Closed in the default model.

30. RE3251M
   5beta-cholestane-3alpha,7alpha,12alpha,26-tetrol + H+ + NADPH + O2 → 5beta-cholestane-3alpha,7alpha,12alpha,27,27-pentaol + H2O + NADP+  (mitochondria)
   Genes: CYP27A1
   Evidence: PMID 9210654, 9660774 Closed in the default model.

31. MAR01624, EC 6.2.1.7
   3alpha,7alpha,12alpha-trihydroxy-5beta-cholestanate + ATP + CoA → 25(R)THCA-CoA + AMP + PPi  (endoplasmic reticulum)
   Genes: SLC27A5 or SLC27A2
   Evidence: PMID 10198260, 3183523, 8301225 Closed in the default model.

32. MAR01625, EC 6.2.1.7
   3alpha,7alpha,12alpha-trihydroxy-5beta-cholestanate + ATP + CoA → 25(R)THCA-CoA + AMP + PPi  (peroxisome)
   Genes: SLC27A5 or SLC27A2

33. MAR01632, EC 5.1.99.4
   25(R)THCA-CoA → 25(S)THCA-CoA  (peroxisome)
   Genes: AMACR
   Evidence: PMID 11864182, 11060344, 10709654, 11060344, 11060344

34. MAR01638, EC 1.3.3.6, 1.17.99.-
   25(S)THCA-CoA + FADH2 + O2 → 3alpha,7alpha,12alpha-trihydroxy-5beta-cholest-24-enoyl-CoA + FAD + 2 H2O  (peroxisome)
   Genes: ACOX3 or ACOX1

35. MAR01642, EC 4.2.1.107
   3alpha,7alpha,12alpha-trihydroxy-5beta-cholest-24-enoyl-CoA + H2O → (24R,25R)3alpha,7alpha,12alpha,24-tetrahydroxy-5beta-cholestanoyl-CoA  (peroxisome)
   Genes: ACAA1 and EHHADH and HSD17B4
   Evidence: PMID 8902629

36. MAR01646, EC 1.1.1.35, 1.1.1.211
   (24R,25R)3alpha,7alpha,12alpha,24-tetrahydroxy-5beta-cholestanoyl-CoA + NAD+ → 3alpha,7alpha,12alpha-trihydroxy-5beta-24-oxocholestanoyl-CoA + H+ + NADH  (peroxisome)
   Genes: ACAA1 and EHHADH and HSD17B4
   Evidence: PMID 11330072

37. MAR01652, EC 2.3.1.176, 2.3.1.16
   3alpha,7alpha,12alpha-trihydroxy-5beta-24-oxocholestanoyl-CoA + CoA → choloyl-CoA + propanoyl-CoA  (peroxisome)
   Genes: ACAA1 or SCP2 or MYO5B
   Evidence: PMID 1121274, 11356164, 6378901

38. MAR01663, EC 3.1.2.27
   choloyl-CoA + H2O → cholate + CoA + H+  (peroxisome)
   Genes: ACOT8
   Evidence: PMID 11454857, 10944470, 10817395, 11673457

39. MAR01667, EC 2.3.1.65
   choloyl-CoA + taurine → CoA + taurocholate  (peroxisome)
   Genes: BAAT
   Evidence: PMID 10884298, 12239217, 12543708, 15026425, 3741411, 6884990

40. Bile Acid Coenzyme A: Amino Acid N-Acyltransferase, EC 2.3.1.65
   choloyl-CoA + glycine → CoA + glycocholate  (peroxisome)
   Genes: BAAT Closed in the default model.

41. Hydroxysteroid (17-Beta) Dehydrogenase 4, EC 3.10.1.1
   3alpha,7alpha,12alpha-trihydroxy-5beta-cholest-24-enoyl-CoA + H+ + NADPH + O2 → 3alpha,7alpha,12alpha-trihydroxy-5beta-24-oxocholestanoyl-CoA + H2O + NADP+  (peroxisome)
   Genes: HSD17B4

42. MAR01639, EC 1.3.3.6, 1.17.99.-
   25(S)THCA-CoA + O2 → 3alpha,7alpha,12alpha-trihydroxy-5beta-cholest-24-enoyl-CoA + H2O2  (peroxisome)
   Genes: ACOX3 or ACOX1
   Evidence: PMID 11356170, 8943006 Closed in the default model.

43. MAR01635, EC 5.1.99.4
   25(R)THCA-CoA → 25(S)THCA-CoA  (mitochondria)
   Genes: AMACR
   Evidence: PMID 11864182, 11060344, 10709654, 11060344, 11060344

44. MAR01637, EC 1.3.3.6, 1.17.99.-
   25(S)THCA-CoA + O2 → 3alpha,7alpha,12alpha-trihydroxy-5beta-cholest-24-enoyl-CoA + H2O2  (mitochondria)
   Genes: ACOX3 or ACOX1
   Evidence: PMID 10709654

45. MAR01653, EC 2.3.1.176, 2.3.1.16
   3alpha,7alpha,12alpha-trihydroxy-5beta-24-oxocholestanoyl-CoA + CoA → choloyl-CoA + propanoyl-CoA  (mitochondria)
   Genes: ACAA1 or SCP2 or MYO5B
   Evidence: PMID 1121274, 11356164, 6378901

46. MAR01662, EC 3.1.2.27
   choloyl-CoA + H2O → cholate + CoA + H+  (mitochondria)
   Genes: ACOT8
   Evidence: PMID 11454857, 10944470, 10817395, 11673457

47. MAR03799, EC 3.1.2.2
   H2O + propanoyl-CoA → CoA + H+ + propanoate  (mitochondria)
   Genes: ACOT7 or ACOT2 or BAAT or ACOT4 or ACOT1 or ACOT6
   Evidence: PMID 11013297, 11013297 Closed in the default model.

48. MAR01659
   ATP [cytosol] + choloyl-CoA [cytosol] + H2O [cytosol] → ADP [cytosol] + choloyl-CoA [peroxisome] + H+ [cytosol] + Pi [cytosol]
   Genes: IDH3G or PDZD4 or ABCD1 or SLC6A8 or PNCK or DUSP9 or SSR4 or SRPK3 or BCAP31 or PLXNB3 or L1CAM
   Evidence: PMID 18619829 Closed in the default model.

49. MAR01660, EC 3.1.2.27
   choloyl-CoA + H2O → cholate + CoA + H+  (cytosol)
   Genes: ACOT8
   Evidence: PMID 10884298

50. MAR01830, EC 1.14.13.17
   cholate + H2O + NADP+ → 3alpha,12alpha-dihydroxy-5beta-cholanate + H+ + NADPH + O2  (cytosol)
   Genes: CYP7A1
   Evidence: PMID 12393855, 11344576

51. MAR01832, EC 6.2.1.7
   3alpha,12alpha-dihydroxy-5beta-cholanate + ATP + CoA ⇌ AMP + deoxycholoyl-CoA + PPi  (cytosol)
   Genes: SLC27A5 or SLC27A2
   Evidence: PMID 6639941

52. MAR01835, EC 2.3.1.65
   CoA + H+ + taurodeoxycholate ⇌ deoxycholoyl-CoA + taurine  (cytosol)
   Genes: BAAT
   Evidence: PMID 11980911, 11980911, 10884298

53. MAR10069
   deoxycholoyl-CoA + glycine → CoA + glycodeoxycholate  (cytosol) Closed in the default model.

54. Glycodeoxycholic acid sulfotransferase, EC 2.8.2.14
   glycodeoxycholate + PAPS → H+ + PAP + Glycodeoxycholic acid 3-sulfate  (cytosol)
   Genes: SULT2A1
   Evidence: PMID 16949895, 19131563, 25210150 Closed in the default model.

55. MAR01843, EC 2.8.2.14
   PAPS + taurolithocholate ⇌ H+ + PAP + sulfotaurolithocholate  (cytosol)
   Genes: SULT2A1

56. MAR01668, EC 2.3.1.65
   choloyl-CoA + taurine → CoA + taurocholate  (cytosol)
   Genes: BAAT
   Evidence: PMID 10884298, 12239217, 12543708, 15026425, 3741411, 6884990 Closed in the default model.

57. Taurocholic acid sulfotransferase, EC 2.8.2.14
   PAPS + taurocholate → H+ + PAP + Taurocholic acid 3-sulfate  (cytosol)
   Genes: SULT2A1
   Evidence: PMID 16949895, 19131563, 25210150 Closed in the default model.

58. MAR01723, EC 2.3.1.65
   chenodeoxycholoyl-CoA + taurine → CoA + taurochenodeoxycholate  (cytosol)
   Genes: BAAT
   Evidence: PMID 12810727, 6884990 Closed in the default model.

59. Taurochenodeoxycholic acid 6alpha-hydroxylase, EC 1.14.13.97
   NADPH + O2 + taurochenodeoxycholate → H2O + NADP+ + Taurohyocholic acid; N-(3alpha,6alpha,7alpha-Trihydroxy-5beta-cholan-24-oyl)taurine  (cytosol)
   Genes: CYP3A4
   Evidence: PMID 10216279, 17263554 Closed in the default model.

60. Taurochenodeoxycholic acid sulfotransferase, EC 2.8.2.14
   PAPS + taurochenodeoxycholate → H+ + PAP + Taurochenodeoxycholic acid 3-sulfate  (cytosol)
   Genes: SULT2A1
   Evidence: PMID 16949895, 19131563, 25210150 Closed in the default model.

61. MAR01841, EC 6.2.1.-, 2.3.1.65
   AMP + H+ + PPi + taurolithocholate ⇌ ATP + lithocholate + taurine  (cytosol)
   Genes: BAAT
   Evidence: PMID 11980911, 11980911

62. MAR01838, EC 1.14.13.97
   2 H+ + lithocholate + NADPH + O2 → H2O + hyodeoxycholate + NADP+  (cytosol)
   Genes: CYP3A4 Closed in the default model.

63. UDP-Glucuronosyltransferase (UGT) cytosolic (hyodeoxycholic acid), EC 2.4.1.17
   hyodeoxycholate + UDP-glucuronate → H+ + UDP + Hyodeoxycholic acid-24glucuronide, HDCA-24G  (cytosol)
   Genes: UGT2A3 or UGT2A1 or UGT1A3
   Evidence: PMID 10529008, 8244999, 21995321, 23756265 Closed in the default model.

64. UDP-Glucuronosyltransferase (UGT) cytosolic (hyodeoxycholic acid), EC 2.4.1.17
   hyodeoxycholate + UDP-glucuronate → H+ + UDP + Hyodeoxycholic acid-6glucuronide, HDCA-6G  (cytosol)
   Genes: UGT2A3 or UGT2B4 or UGT2B7 or UGT2A1
   Evidence: PMID 10529008, 8244999, 23756265 Closed in the default model.

65. MAR10121, EC 6.2.1.7
   ATP + CoA + hyodeoxycholate → AMP + H+ + PPi + hyodeoxycholoyl-CoA  (cytosol) Closed in the default model.

66. MAR10122
   H2O + hyodeoxycholoyl-CoA → CoA + hyodeoxycholate  (cytosol) Closed in the default model.

67. MAR10123
   taurine + hyodeoxycholoyl-CoA → CoA + H+ + tauro-hyodeoxycholic acid  (cytosol) Closed in the default model.

68. MAR10124
   glycine + hyodeoxycholoyl-CoA → CoA + H+ + glycohyodeoxycholic acid  (cytosol) Closed in the default model.

69. MAR01839, EC 1.14.13.95
   H+ + lithocholate + NADPH + O2 → 3alpha,12alpha-dihydroxy-5beta-cholanate + H2O + NADP+  (cytosol)
   Genes: CYP8B1
   Evidence: PMID 11980911 Closed in the default model.

70. MAR01834, EC 3.5.1.24
   3alpha,12alpha-dihydroxy-5beta-cholanate + glycine + H+ → glycodeoxycholate + H2O  (cytosol) Closed in the default model.

71. 3-dehydro-deoxycholic acid formation, EC 1.14.13.97
   3alpha,12alpha-dihydroxy-5beta-cholanate + H+ + NADPH + O2 → 2 H2O + NADP+ + 3-dehydro-Deoxycholate  (cytosol)
   Genes: CYP3A4
   Evidence: PMID 15708356, 17263554 Closed in the default model.

72. UDP-Glucuronosyltransferase (UGT) cytosolic (deoxycholic acid), EC 2.4.1.17
   3alpha,12alpha-dihydroxy-5beta-cholanate + UDP-glucuronate → UDP + Deoxycholic acid-24glucuronide, CDA-24G  (cytosol)
   Genes: UGT2B7 or UGT2A1
   Evidence: PMID 23756265, 21995321 Closed in the default model.

73. UDP-Glucuronosyltransferase (UGT) cytosolic (deoxycholic acid), EC 2.4.1.17
   3alpha,12alpha-dihydroxy-5beta-cholanate + UDP-glucuronate → UDP + Deoxycholic acid-3glucuronide, CDA-3G  (cytosol)
   Genes: UGT2B7 or UGT2A1
   Evidence: PMID 23756265, 21995321 Closed in the default model.

74. Deoxycholic acid sulfotransferase, EC 2.8.2.14
   3alpha,12alpha-dihydroxy-5beta-cholanate + PAPS → H+ + PAP + Deoxycholic acid 3-sulfate  (cytosol)
   Genes: SULT2A1
   Evidence: PMID 16949895, 19131563, 25210150 Closed in the default model.

75. MAR01844, EC 6.2.1.-, 2.3.1.65
   AMP + glycolithocholate + H+ + PPi ⇌ ATP + glycine + lithocholate  (cytosol)
   Genes: BAAT
   Evidence: PMID 11980911, 11980911

76. MAR01670, EC 2.3.1.65
   choloyl-CoA + glycine → CoA + glycocholate  (cytosol)
   Genes: BAAT
   Evidence: PMID 10884298, 12239217, 12543708, 15026425, 3741411, 6884990

77. Glycocholic acid sulfotransferase, EC 2.8.2.14
   glycocholate + PAPS → H+ + PAP + Glycocholic acid 3-sulfate  (cytosol)
   Genes: SULT2A1
   Evidence: PMID 16949895, 19131563, 25210150 Closed in the default model.

78. MAR01722, EC 2.3.1.65
   chenodeoxycholoyl-CoA + glycine → CoA + glycochenodeoxycholate  (cytosol)
   Genes: BAAT
   Evidence: PMID 12810727, 6884990 Closed in the default model.

79. Glycochenodeoxycholic acid sulfotransferase, EC 2.8.2.14
   glycochenodeoxycholate + PAPS → H+ + PAP + Glycochenodeoxycholic acid 3-sulfate  (cytosol)
   Genes: SULT2A1
   Evidence: PMID 16949895, 19131563, 25210150 Closed in the default model.

80. Formation of Glycoursodeoxycholate
   glycine + Ursodeoxycholyl Coenzyme A → CoA + glycoursodeoxycholate  (cytosol)
   Genes: BAAT
   Evidence: PMID 11344576, 6631218

81. Transport of Bile Acid, Glycoursodeoxycholate, Active Transport
   ATP [cytosol] + glycoursodeoxycholate [cytosol] + H2O [cytosol] → ADP [cytosol] + glycoursodeoxycholate [extracellular] + H+ [cytosol] + Pi [cytosol]
   Genes: ABCB11 or ABCC3 or ABCC11
   Evidence: PMID 19498215 Closed in the default model.

82. Glycoursodeoxycholic acid sulfotransferase, EC 2.8.2.14
   glycoursodeoxycholate + PAPS → H+ + PAP + Glycoursodeoxycholic acid 3-sulfate  (cytosol)
   Genes: SULT2A1
   Evidence: PMID 16949895, 19131563, 25210150 Closed in the default model.

83. MAR10108
   glycine + hyocholoyl-CoA → CoA + H+ + glycohyocholic acid  (cytosol)
   Evidence: PMID 12810727, 6884990 Closed in the default model.

84. MAR10114
   glycine + dehydrocholoyl-CoA → CoA + H+ + glycodehydrocholic acid  (cytosol)
   Evidence: PMID 12810727, 6884990 Closed in the default model.

85. MAR10131
   glycine + ursodeoxycholoyl-CoA → CoA + glycoursodeoxycholate  (cytosol) Closed in the default model.

86. 3-dehydro-lithocholic acid formation, EC 1.14.13.97
   H+ + lithocholate + NADPH + O2 → 2 H2O + NADP+ + 3-dehydro-Lithocholate  (cytosol)
   Genes: CYP3A4
   Evidence: PMID 15708356, 17263554 Closed in the default model.

87. UDP-Glucuronosyltransferase (UGT) cytosolic (lithocholic acid), EC 2.4.1.17
   lithocholate + UDP-glucuronate → UDP + Lithocholic acid-24glucuronide, CDCA-24G  (cytosol)
   Genes: UGT2A3 or UGT2B7 or UGT2A1 or UGT1A3
   Evidence: PMID 17058234, 23756265, 25210150 Closed in the default model.

88. UDP-Glucuronosyltransferase (UGT) cytosolic (lithocholic acid), EC 2.4.1.17
   lithocholate + UDP-glucuronate → UDP + Lithocholic acid-3glucuronide, CDCA-3G  (cytosol)
   Genes: UGT2A3 or UGT2B7 or UGT2A1
   Evidence: PMID 17058234, 23756265, 25210150, 16749861, 10529008, 21995321 Closed in the default model.

89. Lithocholic acid sulfotransferase, EC 2.8.2.14
   lithocholate + PAPS → H+ + PAP + Lithocholic acid 3-sulfate  (cytosol)
   Genes: SULT2A1
   Evidence: PMID 16949895, 19131563, 25210150 Closed in the default model.

90. Formation of Tauroursodeoxycholate
   taurine + Ursodeoxycholyl Coenzyme A → CoA + tauroursodeoxycholate  (cytosol)
   Genes: BAAT
   Evidence: PMID 11344576, 6631218

91. Transport of Bile Acid, Tauroursodeoxycholate, Active Transport
   ATP [cytosol] + H2O [cytosol] + tauroursodeoxycholate [cytosol] → ADP [cytosol] + H+ [cytosol] + Pi [cytosol] + tauroursodeoxycholate [extracellular]
   Genes: ABCB11 or ABCC3 or ABCC11
   Evidence: PMID 19498215 Closed in the default model.

92. Tauroursodeoxycholic acid sulfotransferase, EC 2.8.2.14
   PAPS + tauroursodeoxycholate → H+ + PAP + Tauroursodeoxycholic acid 3-sulfate  (cytosol)
   Genes: SULT2A1
   Evidence: PMID 16949895, 19131563, 25210150 Closed in the default model.

93. MAR10099
   taurine + omega-muricholoyl-CoA → CoA + H+ + tauro-omega-muricholic acid  (cytosol)
   Evidence: PMID 12810727, 6884990 Closed in the default model.

94. MAR10107
   taurine + hyocholoyl-CoA → CoA + H+ + taurohyocholic acid  (cytosol)
   Evidence: PMID 12810727, 6884990 Closed in the default model.

95. MAR10113
   taurine + dehydrocholoyl-CoA → CoA + H+ + taurodehydrocholic acid  (cytosol)
   Evidence: PMID 12810727, 6884990 Closed in the default model.

96. MAR10130
   taurine + ursodeoxycholoyl-CoA → CoA + tauroursodeoxycholate  (cytosol) Closed in the default model.

97. 3-dehydrocholic acid formation, EC 1.14.13.97
   cholate + H+ + NADPH + O2 → 2 H2O + NADP+ + 3-Dehydrocholic acid; 3oxo-7alpha,12alpha-Dihydroxy-5beta-cholan-24-oic acid  (cytosol)
   Genes: CYP3A4
   Evidence: PMID 15708356, 17263554 Closed in the default model.

98. UDP-Glucuronosyltransferase (UGT) cytosolic (cholic acid), EC 2.4.1.17
   cholate + UDP-glucuronate → UDP + Cholic acid-24glucuronide, CA-24G  (cytosol)
   Genes: UGT2A1
   Evidence: PMID 10529008, 8244999, 21995321, 23756265 Closed in the default model.

99. Cholic acid sulfotransferase, EC 2.8.2.14
   cholate + PAPS → H+ + PAP + Cholic acid 3-sulfate  (cytosol)
   Genes: SULT2A1
   Evidence: PMID 16949895, 19131563, 25210150 Closed in the default model.

100. MAR01673, EC 1.3.1.3, 1.3.99.6
   7alpha-hydroxycholest-4-en-3-one + H+ + NADPH → 7alpha-hydroxy-5beta-cholestan-3-one + NADP+  (cytosol)
   Genes: AKR1D1
   Evidence: PMID 7508385 Closed in the default model.

101. MAR01676, EC 1.1.1.213, 1.1.1.50
   7alpha-hydroxy-5beta-cholestan-3-one + H+ + NADPH → 5beta-cholestane-3alpha,7alpha-diol + NADP+  (cytosol)
   Genes: AKR1C2 or AKR1C1 or AKR1C3 or AKR1C4
   Evidence: PMID 1554355, 1591235, 3459552 Closed in the default model.

102. MAR01681, EC 1.14.13.15
   5beta-cholestane-3alpha,7alpha-diol + H+ + NADPH + O2 → 5beta-cholestane-3alpha,7alpha,26-triol + H2O + NADP+  (cytosol)
   Genes: CYP27A1
   Evidence: PMID 1708392, 2019602, 9660774 Closed in the default model.

103. RE1826C, EC 1.1.1.1
   5beta-cholestane-3alpha,7alpha-diol + H+ + NADPH + O2 → H2O + NADP+ + 5beta-cholestane-3alpha,7alpha,27-triol  (cytosol)
   Evidence: PMID 11454857 Closed in the default model.

104. RE1804C, EC 1.5.3.11
   NAD+ + 5beta-cholestane-3alpha,7alpha,27-triol → 3alpha,7alpha-dihydroxy-5beta-cholestan-26-al + H+ + NADH  (cytosol)
   Evidence: PMID 9660774 Closed in the default model.

105. MAR01684, EC 1.1.1.1
   3alpha,7alpha-dihydroxy-5beta-cholestan-26-al + H+ + NADH → 5beta-cholestane-3alpha,7alpha,26-triol + NAD+  (cytosol)
   Genes: ADHFE1 or ADH6 or ADH1A or ADH7 or ADH1B or ADH5 or ADH4 or ADH1C
   Evidence: PMID 5487878, 6338006, 6379302 Closed in the default model.

106. MAR01692, EC 1.2.1.3
   3alpha,7alpha-dihydroxy-5beta-cholestan-26-al + H2O + NAD+ → 3alpha,7alpha-dihydroxy-5beta-cholestanate + 2 H+ + NADH  (cytosol)
   Genes: ALDH3A2 or ALDH2 or ALDH1B1 or ALDH9A1 or ALDH7A1
   Evidence: PMID 11182138, 8155713, 9538213 Closed in the default model.

107. MAR01697, EC 6.2.1.28, 6.2.1.7
   3alpha,7alpha-dihydroxy-5beta-cholestanate + ATP + CoA → 25(R)DHCA-CoA + AMP + PPi  (cytosol)
   Genes: SLC27A5 or SLC27A2
   Evidence: PMID 10479480, 10749848, 11980911

108. Propionyl Coenzyme A C2-Trimethyltridecanoyltransferase, EC 2.3.1.154
   25(R)DHCA-CoA + CoA + O2 → chenodeoxycholoyl-CoA + H2O + propanoyl-CoA  (cytosol)
   Evidence: PMID 10706581 Closed in the default model.

109. MAR01718, EC 3.1.2.2
   chenodeoxycholoyl-CoA + H2O → chenodiol + CoA + H+  (cytosol)
   Genes: ACOT7 or ACOT2 or BAAT or ACOT4 or ACOT1 or ACOT6
   Evidence: PMID 11673457, 11454857, 10944470, 10817395 Closed in the default model.

110. MAR01726, EC 6.2.1.7
   AMP + chenodeoxycholoyl-CoA + PPi ⇌ ATP + chenodiol + CoA  (cytosol)
   Genes: SLC27A5 or SLC27A2
   Evidence: PMID 10749848, 10884298, 15026425, 438652, 6173037

111. MAR01729, EC 2.8.2.14
   chenodiol + PAPS → H+ + PAP + sulfochenodeoxycholate  (cytosol)
   Genes: SULT2A1

112. MAR01730, EC 3.1.6.2
   H2O + sulfochenodeoxycholate → chenodiol + H+ + sulfate  (cytosol)
   Genes: STS
   Evidence: PMID 1606923, 10049998 Closed in the default model.

113. RE1807C, EC 5.3.3.8
   3alpha,7alpha-dihydroxy-5beta-cholestan-26-al + H2O + NADP+ → 3alpha,7alpha-dihydroxy-5beta-cholestanate + 2 H+ + NADPH  (cytosol)
   Evidence: PMID 9660774 Closed in the default model.

114. MAR01678, EC 1.1.1.50
   7alpha-hydroxy-5beta-cholestan-3-one + H+ + NADH → 5beta-cholestane-3alpha,7alpha-diol + NAD+  (cytosol)
   Genes: AKR1C4
   Evidence: PMID 1554355, 1591235, 3459552 Closed in the default model.

115. MAR01682, EC 1.14.13.15
   5beta-cholestane-3alpha,7alpha-diol + H+ + NADPH + O2 → 5beta-cholestane-3alpha,7alpha,26-triol + H2O + NADP+  (mitochondria)
   Genes: CYP27A1
   Evidence: PMID 1708392, 2019602, 9660774 Closed in the default model.

116. MAR01685, EC 1.14.13.15
   5beta-cholestane-3alpha,7alpha,26-triol + NADP+ → 3alpha,7alpha-dihydroxy-5beta-cholestan-26-al + H+ + NADPH  (mitochondria)
   Genes: CYP27A1
   Evidence: PMID 1708392, 9660774 Closed in the default model.